Cardiolipin Biosynthesis CL(22:5(7Z,10Z,13Z,16Z,19Z)/16:0/22:5(7Z,10Z,13Z,16Z,19Z)/18:0) (SMP0030042, PW030920)

Organism: Homo sapiens
Category: Metabolic

Description:
Cardiolipin (CL) is an important component of the inner mitochondrial membrane where it constitutes about 20% of the total lipid composition. It is essential for the optimal function of numerous enzymes that are involved in mitochondrial energy metabolism. (Wikipedia) Cardiolipin biosynthesis occurs mainly in the mitochondria, but there also exists an alternative synthesis route for CDP-diacylglycerol that takes place in the endoplasmic reticulum. This second route may supplement this pathway. All membrane-localized enzymes are coloured dark green in the image. First, dihydroxyacetone phosphate (or glycerone phosphate) from glycolysis is used by the cytosolic enzyme glycerol-3-phosphate dehydrogenase [NAD(+)] to synthesize sn-glycerol 3-phosphate. Second, the mitochondrial outer membrane enzyme glycerol-3-phosphate acyltransferase esterifies an acyl-group to the sn-1 position of sn-glycerol 3-phosphate to form 1-acyl-sn-glycerol 3-phosphate (lysophosphatidic acid or LPA). Third, the enzyme 1-acyl-sn-glycerol-3-phosphate acyltransferase converts LPA into phosphatidic acid (PA or 1,2-diacyl-sn-glycerol 3-phosphate) by esterifying an acyl-group to the sn-2 position of the glycerol backbone. PA is then transferred to the inner mitochondrial membrane to continue cardiolipin synthesis. Fourth, magnesium-dependent phosphatidate cytidylyltransferase catalyzes the conversion of PA into CDP-diacylglycerol. Fifth, CDP-diacylglycerol--glycerol-3-phosphate 3-phosphatidyltransferase synthesizes phosphatidylglycerophosphate (PGP). Sixth, phosphatidylglycerophosphatase and protein-tyrosine phosphatase dephosphorylates PGP to form phosphatidylglycerol (PG). Last, cardiolipin synthase catalyzes the synthesis of cardiolipin by transferring a phosphatidyl group from a second CDP-diacylglycerol to PG. It requires a divalent metal cation cofactor.

Reactions:
1. NADH + Dihydroxyacetone phosphate + Hydrogen Ion => NAD + Glycerol 3-phosphate; enzyme: Glycerol-3-phosphate dehydrogenase [NAD(+)], cytoplasmic (GPD1)
2. Clupanodonoyl-CoA + Glycerol 3-phosphate => Coenzyme A + LPA(22:5(7Z,10Z,13Z,16Z,19Z)/0:0); enzyme: Glycerol-3-phosphate acyltransferase 1, mitochondrial (GPAM)
3. Palmityl-CoA + LPA(22:5(7Z,10Z,13Z,16Z,19Z)/0:0) => Coenzyme A + PA(22:5(7Z,10Z,13Z,16Z,19Z)/16:0); enzyme: 1-acyl-sn-glycerol-3-phosphate acyltransferase epsilon (AGPAT5)
4. Cytidine triphosphate + PA(22:5(7Z,10Z,13Z,16Z,19Z)/16:0) => Pyrophosphate + CDP-DG(22:5(7Z,10Z,13Z,16Z,19Z)/16:0); enzyme: Phosphatidate cytidylyltransferase 2 (CDS2); EC 2.7.7.41
5. Glycerol 3-phosphate + CDP-DG(22:5(7Z,10Z,13Z,16Z,19Z)/16:0) => Cytidine monophosphate + PGP(22:5(7Z,10Z,13Z,16Z,19Z)/16:0); enzyme: CDP-diacylglycerol--glycerol-3-phosphate 3-phosphatidyltransferase, mitochondrial (PGS1); EC 2.7.8.5
6. PGP(22:5(7Z,10Z,13Z,16Z,19Z)/16:0) + Water => PG(22:5(7Z,10Z,13Z,16Z,19Z)/16:0) + Phosphate; enzyme: Phosphatidylglycerophosphatase and protein-tyrosine phosphatase 1 (PTPMT1)
7. PG(22:5(7Z,10Z,13Z,16Z,19Z)/16:0) + CDP-DG(22:5(7Z,10Z,13Z,16Z,19Z)/18:0) => Cytidine monophosphate + CL(22:5(7Z,10Z,13Z,16Z,19Z)/16:0/22:5(7Z,10Z,13Z,16Z,19Z)/18:0); enzyme: Cardiolipin synthase (CRLS1)

Linked pathways:
Glycolysis via Dihydroxyacetone phosphate

Proteins:
Phosphatidate cytidylyltransferase 2 (CDS2, O95674); Cardiolipin synthase (CRLS1, Q9UJA2); CDP-diacylglycerol--glycerol-3-phosphate 3-phosphatidyltransferase, mitochondrial (PGS1, Q32NB8); Glycerol-3-phosphate acyltransferase 1, mitochondrial (GPAM, Q9HCL2); Glycerol-3-phosphate dehydrogenase [NAD(+)], cytoplasmic (GPD1, P21695); Phosphatidylglycerophosphatase and protein-tyrosine phosphatase 1 (PTPMT1, Q8WUK0); 1-acyl-sn-glycerol-3-phosphate acyltransferase epsilon (AGPAT5, Q9NUQ2)

Metabolites:
CDP-DG(22:5(7Z,10Z,13Z,16Z,19Z)/16:0); CDP-DG(22:5(7Z,10Z,13Z,16Z,19Z)/18:0); CL(22:5(7Z,10Z,13Z,16Z,19Z)/16:0/22:5(7Z,10Z,13Z,16Z,19Z)/18:0); Clupanodonoyl-CoA; Coenzyme A; Cytidine monophosphate; Cytidine triphosphate; Dihydroxyacetone phosphate; Glycerol 3-phosphate; Hydrogen Ion; LPA(22:5(7Z,10Z,13Z,16Z,19Z)/0:0); NAD; NADH; PA(22:5(7Z,10Z,13Z,16Z,19Z)/16:0); PG(22:5(7Z,10Z,13Z,16Z,19Z)/16:0); PGP(22:5(7Z,10Z,13Z,16Z,19Z)/16:0); Palmityl-CoA; Phosphate; Pyrophosphate; Water

References:
PMID 16678169, PMID 21173190, PMID 22409430, PMID 18238778, PMID 16460752, PMID 24549054, PMID 7772607, PMID 14702039, PMID 17974005